Phosphatidylcholine Biosynthesis PC(18:0/20:5(5Z,8Z,11Z,14Z,17Z)) (SMP0014380, PW015251)

Organism: Homo sapiens
Category: Metabolite Pathway / Metabolic

Description
Phosphatidylcholines (PC) are a class of phospholipids that incorporate a phosphocholine headgroup into a diacylglycerol backbone. They are the most abundant phospholipid in eukaryotic cell membranes and has both structural and signalling roles. In eukaryotes, there exist two phosphatidylcholine biosynthesis pathways: the Kennedy pathway and the methylation pathway. The Kennedy pathway begins with the direct phosphorylation of free choline into phosphocholine followed by conversion into CDP-choline and subsequently phosphatidylcholine. It is the major synthesis route in animals. The methylation pathway involves the 3 successive methylations of phosphatidylethanolamine to form phosphatidylcholine. The first reaction of the Kennedy pathway involves the cytosol-localized enzyme choline/ethanolamine kinase catalyzing the conversion of choline into phosphocholine. Second, choline-phosphate cytidylyltransferase, localized to the endoplasmic reticulum membrane, catalyzes the conversion of phosphocholine to CDP-choline. Last, choline/ethanolaminephosphotransferase catalyzes phosphatidylcholine biosynthesis from CDP-choline. It requires either magnesium or manganese ions as cofactors. A parallel Kennedy pathway forms phosphatidylethanolamine from ethanolamine - the only difference being a different enzyme, ethanolamine-phosphate cytidylyltransferase, catalyzing the second step. Phosphatidylethanolamine is also synthesized from phosphatidylserine in the mitochondrial membrane by phosphatidylserine decarboxylase. Phosphatidylethanolamine funnels into the methylation pathway in which phosphatidylethanolamine N-methyltransferase (PEMT) then catalyzes three sequential N-methylation steps to convert phosphatidylethanolamine to phosphatidylcholine. PEMT uses S-adenosyl-L-methionine as a methyl donor.

Steps
1. PS(18:0/20:5(5Z,8Z,11Z,14Z,17Z)) => Carbon dioxide + PE(18:0/20:5(5Z,8Z,11Z,14Z,17Z)); enzyme: Phosphatidylserine decarboxylase proenzyme (PISD)
2. PE(18:0/20:5(5Z,8Z,11Z,14Z,17Z)) + S-Adenosylmethionine => S-Adenosylhomocysteine + PE-NMe(18:0/20:5(5Z,8Z,11Z,14Z,17Z)); enzyme: Phosphatidylethanolamine N-methyltransferase (PEMT)
3. PE-NMe(18:0/20:5(5Z,8Z,11Z,14Z,17Z)) + S-Adenosylmethionine => S-Adenosylhomocysteine + PE-NMe2(18:0/20:5(5Z,8Z,11Z,14Z,17Z)); enzyme: Phosphatidylethanolamine N-methyltransferase (PEMT); EC 2.1.1.71
4. PE-NMe2(18:0/20:5(5Z,8Z,11Z,14Z,17Z)) + S-Adenosylmethionine => S-Adenosylhomocysteine + PC(18:0/20:5(5Z,8Z,11Z,14Z,17Z)); enzyme: Phosphatidylethanolamine N-methyltransferase (PEMT); EC 2.1.1.71
5. Ethanolamine + Adenosine triphosphate => Adenosine diphosphate + Hydrogen Ion + O-Phosphoethanolamine; enzyme: Choline kinase alpha (CHKA); EC 2.7.1.82
6. Cytidine triphosphate + O-Phosphoethanolamine => CDP-Ethanolamine + Pyrophosphate; enzyme: Ethanolamine-phosphate cytidylyltransferase (PCYT2); EC 2.7.7.14
7. DG(18:0/20:5(5Z,8Z,11Z,14Z,17Z)/0:0) + CDP-Ethanolamine => Cytidine monophosphate + PE(18:0/20:5(5Z,8Z,11Z,14Z,17Z)); enzyme: Choline/ethanolaminephosphotransferase 1 (CEPT1)
8. Choline + Adenosine triphosphate => Adenosine diphosphate + Phosphorylcholine; enzyme: Choline kinase alpha (CHKA)
9. Cytidine triphosphate + Phosphorylcholine => CDP-Choline + Pyrophosphate; enzyme: Choline-phosphate cytidylyltransferase A (PCYT1A); EC 2.7.7.15
10. DG(18:0/20:5(5Z,8Z,11Z,14Z,17Z)/0:0) + CDP-Choline => Cytidine monophosphate + PC(18:0/20:5(5Z,8Z,11Z,14Z,17Z)) + Hydrogen Ion; enzyme: Choline/ethanolaminephosphotransferase 1 (CEPT1)

Proteins
Phosphatidylethanolamine N-methyltransferase (PEMT, Q9UBM1); Phosphatidylserine decarboxylase proenzyme (PISD, Q9UG56); Ethanolamine-phosphate cytidylyltransferase (PCYT2, Q99447); Choline/ethanolaminephosphotransferase 1 (CEPT1, Q9Y6K0); Choline kinase alpha (CHKA, P35790); Choline-phosphate cytidylyltransferase A (PCYT1A, P49585)

Metabolites
Adenosine diphosphate; Adenosine triphosphate; CDP-Choline; CDP-Ethanolamine; Carbon dioxide; Choline; Cytidine monophosphate; Cytidine triphosphate; DG(18:0/20:5(5Z,8Z,11Z,14Z,17Z)/0:0); Ethanolamine; Hydrogen Ion; O-Phosphoethanolamine; PC(18:0/20:5(5Z,8Z,11Z,14Z,17Z)); PE(18:0/20:5(5Z,8Z,11Z,14Z,17Z)); PE-NMe(18:0/20:5(5Z,8Z,11Z,14Z,17Z)); PE-NMe2(18:0/20:5(5Z,8Z,11Z,14Z,17Z)); PS(18:0/20:5(5Z,8Z,11Z,14Z,17Z)); Phosphorylcholine; Pyrophosphate; S-Adenosylhomocysteine; S-Adenosylmethionine

References
PMID 19915674, PMID 22791820, PMID 10893425, PMID 24387990, PMID 24387991, PMID 7918629, PMID 9083101, PMID 14702039